EMBL GEMs Pseudomonas aeruginosa PAO1: Murein Biosynthesis
Organism: Pseudomonas aeruginosa PAO1
12 reactions and 8 genes.
The model file names no subsystems; reactions are grouped by the subsystem or pathway that their identifiers have in BiGG, VMH, KEGG or MetaCyc, so a group may be only a fragment of its pathway.

reaction | equation | compartment | EC | gene rule | PMID
MDDCP5pp: Murein D,D-carboxypeptidase (murein5p3p) (periplasm) | H2O + Two linked disacharide pentapeptide and tripeptide murein units (uncrosslinked, middle of chain) → D-Alanine + Two linked disacharide tetrapeptide and tripeptide murein units (uncrosslinked, middle of chain) | periplasm | 3.4.16.4 | PA3047 or dacC | -
MPTG: Murein polymerizing transglycosylase | 2 Undecaprenyl-diphospho-N-acetylmuramoyl-(N-acetylglucosamine)-L-ala-D-glu-meso-2,6-diaminopimeloyl-D-ala-D-ala [cytosol] → 2 H+ [cytosol] + 2 Undecaprenyl diphosphate [cytosol] + Two linked disacharide pentapeptide murein units (uncrosslinked, middle of chain) [periplasm] | several | - | mrcB or ponA or (PA4562 and mrcB) or (PA4562 and ponA) | -
MCTP1App: Murein crosslinking transpeptidase 1A:(A2pm->D-ala) (periplasm) | Two linked disacharide pentapeptide murein units (uncrosslinked, middle of chain) → D-Alanine + Two disacharide linked murein units, pentapeptide crosslinked tetrapeptide (A2pm->D-ala) (middle of chain) | periplasm | - | pbpA or ftsI or mrcB or ponA | -
MDDCP1pp: Murein D,D-carboxypeptidase (murein5px4p) (periplasm) | H2O + Two disacharide linked murein units, pentapeptide crosslinked tetrapeptide (A2pm->D-ala) (middle of chain) → D-Alanine + Two disacharide linked murein units, tetrapeptide corsslinked tetrapeptide (A2pm->D-ala) (middle of chain) | periplasm | 3.4.16.4 | PA3047 or dacC | -
MLDCP1App: Murein L,D-carboxypeptidase (murein5px4p) (periplasm) | H2O + Two disacharide linked murein units, pentapeptide crosslinked tetrapeptide (A2pm->D-ala) (middle of chain) → D-Alanyl-D-alanine + Two disacharide linked murein units, tripeptide crosslinked tetrapeptide (A2pm->D-ala) (middle of chain) | periplasm | 3.4.17.13 | - | -
MCTP1Bpp: Murein crosslinking transpeptidase 1B:(A2pm->A2pm) (periplasm) | Two linked disacharide pentapeptide murein units (uncrosslinked, middle of chain) → D-Alanyl-D-alanine + Two disacharide linked murein units, pentapeptide corsslinked tripeptide (A2pm->A2pm) (middle of chain) | periplasm | - | mrcB or ponA | -
MLDCP3App: Murein L,D-carboxypeptidase (murein5px3p) (periplasm) | H2O + Two disacharide linked murein units, pentapeptide corsslinked tripeptide (A2pm->A2pm) (middle of chain) → D-Alanyl-D-alanine + Two disacharide linked murein units, tripeptide crosslinked tripeptide (A2pm->A2pm) (middle of chain) | periplasm | 3.4.17.13 | - | -
MDDCP3pp: Murein D,D-carboxypeptidase (murein5p5p) (periplasm) | H2O + Two linked disacharide pentapeptide murein units (uncrosslinked, middle of chain) → D-Alanine + Two linked disacharide pentapeptide and tetrapeptide murein units (uncrosslinked, middle of chain) | periplasm | 3.4.16.4 | PA3047 or dacC | -
MDDCP4pp: Murein D,D-carboxypeptidase (murein5p4p) (periplasm) | H2O + Two linked disacharide pentapeptide and tetrapeptide murein units (uncrosslinked, middle of chain) → D-Alanine + Two linked disacharide tetrapeptide murein units (uncrosslinked, middle of chain) | periplasm | 3.4.16.4 | PA3047 or dacC | -
MPTG2: Murein polymerizing transglycosylase 2 (three linked units) | Undecaprenyl-diphospho-N-acetylmuramoyl-(N-acetylglucosamine)-L-ala-D-glu-meso-2,6-diaminopimeloyl-D-ala-D-ala [cytosol] + Two linked disacharide pentapeptide murein units (uncrosslinked, middle of chain) [periplasm] → H+ [cytosol] + Undecaprenyl diphosphate [cytosol] + Three linked disacharide pentapeptide murein units (uncrosslinked, middle of chain) [periplasm] | several | - | PA0378 or mrcB or ponA or (PA4562 and mrcB) or (PA4562 and ponA) | -
MCTP2App: Murein crosslinking transpeptidase 1A:(A2pm->D-ala) (periplasm) | Three linked disacharide pentapeptide murein units (uncrosslinked, middle of chain) → 2 D-Alanine + Three disacharide linked murein units (pentapeptide crosslinked tetrapeptide (A2pm->D-ala) tetrapeptide corsslinked tetrapeptide (A2pm->D-ala)) (middle of chain) | periplasm | - | pbpA or ftsI or mrcB or ponA | -
MDDCP2pp: Murein D,D-carboxypeptidase (murein5px4px4p) (periplasm) | H2O + Three disacharide linked murein units (pentapeptide crosslinked tetrapeptide (A2pm->D-ala) tetrapeptide corsslinked tetrapeptide (A2pm->D-ala)) (middle of chain) → D-Alanine + Three disacharide linked murein units (tetrapeptide crosslinked tetrapeptide (A2pm->D-ala) & tetrapeptide corsslinked tetrapeptide (A2pm->D-ala)) (middle of chain) | periplasm | 3.4.16.4 | PA3047 or dacC | -